One subsystem of blankName (saracardoso/Metabolic_Models), a genome-scale metabolic model of Homo sapiens: 29 reactions and 61 genes.

1. MAR02439, EC 1.13.11.45
   linoleate + O2 => 11-HpODE  (cytosol)
   Evidence: PMID 11686005

2. MAR02440, EC 1.13.11.12, 1.13.11.33
   linoleate + O2 => 13(S)-HPODE  (cytosol)
   Genes: ALOX15 or ALOX15B Closed in the default model.

3. MAR02441, EC 1.11.1.9
   13(S)-HPODE + H+ + NADPH => 13(S)-HODE + H2O + NADP+  (cytosol)
   Genes: GPX7 or PRDX6 or GPX8 or GPX4 or GPX2 or GPX6 or GPX3 or GPX5 or GPX1

4. MAR02442
   13(S)-HPODE + H2O => 4-hydroperoxy-2-nonenal + nonanoic acid  (cytosol)
   Evidence: PMID 11408659, 11686005 Closed in the default model.

5. MAR02453
   4-hydroperoxy-2-nonenal => 4-oxo-2-nonenal + H2O  (cytosol)
   Evidence: PMID 11408659, 11686005 Closed in the default model.

6. MAR02443
   13(S)-HPODE + ferricytochrome C + H+ <=> 13-oxy-radical-octadecadienoate + ferrocytochrome C + H2O  (cytosol)

7. MAR02445
   12,13-epoxylinoleic acid-radical <=> 13-oxy-radical-octadecadienoate  (cytosol)
   Evidence: PMID 11742529

8. MAR02447
   12,13-epoxy-9-alkoxy-(10E)-octadecenoate + ferricytochrome C + H2O <=> 12,13-epoxy-9-hydroperoxy-(10E)-octadecenoate + ferrocytochrome C + H+  (cytosol)

9. MAR02446
   12,13-epoxy-9-hydroperoxy-(10E)-octadecenoate + monodehydroascorbate <=> 12,13-epoxylinoleic acid-radical + ascorbate + O2  (cytosol)
   Evidence: PMID 11742529

10. MAR02455, EC 1.14.14.1
   H+ + linoleate + NADPH + O2 => 9(10)-EpOME + H2O + NADP+  (cytosol)
   Genes: CYP3A43 or CYP2D6 or CYP3A5 or CYP2C18 or CYP2E1 or CYP2J2 or CYP19A1 or CYP1B1 or CYP2C9 or CYP2C8 or CYP1A1 or CYP1A2 or CYP4B1 or CYP2U1 or CYP3A4 or CYP3A7 or CYP2C19 or CYP2S1 or CYP4F11 or CYP4Z1 or CYP4F12 or CYP4X1 or CYP4F8 or CYP2B6 or CYP2F1 or CYP2A13 or CYP2A7 or CYP2A6 Closed in the default model.

11. MAR02459, EC 3.3.2.9, 3.3.2.10
   9(10)-EpOME + H2O <=> 9,10-hydroxyoctadec-12(Z)-enoate  (cytosol)
   Genes: EPHX2 or EPHX1
   Evidence: PMID 10933884

12. MAR02463, EC 2.4.1.17
   10-hydroxy-octadec-(12Z)-enoate-9-beta-D-glucuronide + H+ + UDP <=> 9,10-hydroxyoctadec-12(Z)-enoate + UDP-glucuronate  (cytosol)
   Genes: UGT2B10 or UGT2A3 or UGT2B28 or UGT3A1 or UGT2B4 or UGT1A6 or UGT3A2 or UGT2B7 or UGT2A1 or UGT2B15 or UGT2B17 or UGT2B11 or UGT1A5 or UGT1A9 or UGT1A1 or UGT1A8 or UGT1A10 or UGT1A3 or UGT1A7 or UGT1A4
   Evidence: PMID 10933884

13. MAR02467, EC 2.4.1.17
   12,13-hydroxyoctadec-9(z)-enoate + UDP-glucuronate <=> 12-hydroxy-13-O-D-glucuronoside-octadec-(9Z)-enoate + H+ + UDP  (cytosol)
   Genes: UGT2B10 or UGT2A3 or UGT2B28 or UGT3A1 or UGT2B4 or UGT1A6 or UGT3A2 or UGT2B7 or UGT2A1 or UGT2B15 or UGT2B17 or UGT2B11 or UGT1A5 or UGT1A9 or UGT1A1 or UGT1A8 or UGT1A10 or UGT1A3 or UGT1A7 or UGT1A4
   Evidence: PMID 10933884

14. MAR02469, EC 2.4.1.17
   12,13-hydroxyoctadec-9(z)-enoate + UDP-glucuronate <=> 12-O-D-glucuronoside-13-hydroxyoctadec-(9Z)-enoate + H+ + UDP  (cytosol)
   Genes: UGT2B10 or UGT2A3 or UGT2B28 or UGT3A1 or UGT2B4 or UGT1A6 or UGT3A2 or UGT2B7 or UGT2A1 or UGT2B15 or UGT2B17 or UGT2B11 or UGT1A5 or UGT1A9 or UGT1A1 or UGT1A8 or UGT1A10 or UGT1A3 or UGT1A7 or UGT1A4
   Evidence: PMID 10933884

15. MAR02456, EC 1.14.14.1
   H+ + linoleate + NADPH + O2 => 9(10)-EpOME + H2O + NADP+  (endoplasmic reticulum)
   Genes: CYP3A43 or CYP2D6 or CYP3A5 or CYP2C18 or CYP2E1 or CYP2J2 or CYP19A1 or CYP1B1 or CYP2C9 or CYP2C8 or CYP1A1 or CYP1A2 or CYP4B1 or CYP2U1 or CYP3A4 or CYP3A7 or CYP2C19 or CYP2S1 or CYP4F11 or CYP4Z1 or CYP4F12 or CYP4X1 or CYP4F8 or CYP2B6 or CYP2F1 or CYP2A13 or CYP2A7 or CYP2A6

16. MAR02460, EC 3.3.2.9, 3.3.2.10
   9(10)-EpOME + H2O <=> 9,10-hydroxyoctadec-12(Z)-enoate  (endoplasmic reticulum)
   Genes: EPHX2 or EPHX1
   Evidence: PMID 10933884

17. MAR02464, EC 2.4.1.17
   9,10-hydroxyoctadec-12(Z)-enoate + UDP-glucuronate => 10-hydroxy-octadec-(12Z)-enoate-9-beta-D-glucuronide + H+ + UDP  (endoplasmic reticulum)
   Genes: UGT2B10 or UGT2A3 or UGT2B28 or UGT3A1 or UGT2B4 or UGT1A6 or UGT3A2 or UGT2B7 or UGT2A1 or UGT2B15 or UGT2B17 or UGT2B11 or UGT1A5 or UGT1A9 or UGT1A1 or UGT1A8 or UGT1A10 or UGT1A3 or UGT1A7 or UGT1A4
   Evidence: PMID 10933884

18. MAR02457, EC 1.14.14.1
   H+ + linoleate + NADPH + O2 => 12(13)-EpOME + H2O + NADP+  (cytosol)
   Genes: CYP3A43 or CYP2D6 or CYP3A5 or CYP2C18 or CYP2E1 or CYP2J2 or CYP19A1 or CYP1B1 or CYP2C9 or CYP2C8 or CYP1A1 or CYP1A2 or CYP4B1 or CYP2U1 or CYP3A4 or CYP3A7 or CYP2C19 or CYP2S1 or CYP4F11 or CYP4Z1 or CYP4F12 or CYP4X1 or CYP4F8 or CYP2B6 or CYP2F1 or CYP2A13 or CYP2A7 or CYP2A6 Closed in the default model.

19. MAR02465, EC 3.3.2.9, 3.3.2.10
   12(13)-EpOME + H2O <=> 12,13-hydroxyoctadec-9(z)-enoate  (cytosol)
   Genes: EPHX2 or EPHX1
   Evidence: PMID 10933884

20. MAR02458, EC 1.14.14.1
   H+ + linoleate + NADPH + O2 => 12(13)-EpOME + H2O + NADP+  (endoplasmic reticulum)
   Genes: CYP3A43 or CYP2D6 or CYP3A5 or CYP2C18 or CYP2E1 or CYP2J2 or CYP19A1 or CYP1B1 or CYP2C9 or CYP2C8 or CYP1A1 or CYP1A2 or CYP4B1 or CYP2U1 or CYP3A4 or CYP3A7 or CYP2C19 or CYP2S1 or CYP4F11 or CYP4Z1 or CYP4F12 or CYP4X1 or CYP4F8 or CYP2B6 or CYP2F1 or CYP2A13 or CYP2A7 or CYP2A6

21. MAR02466, EC 3.3.2.9, 3.3.2.10
   12(13)-EpOME + H2O <=> 12,13-hydroxyoctadec-9(z)-enoate  (endoplasmic reticulum)
   Genes: EPHX2 or EPHX1
   Evidence: PMID 10933884

22. MAR02468, EC 2.4.1.17
   12,13-hydroxyoctadec-9(z)-enoate + UDP-glucuronate => 12-hydroxy-13-O-D-glucuronoside-octadec-(9Z)-enoate + H+ + UDP  (endoplasmic reticulum)
   Genes: UGT2B10 or UGT2A3 or UGT2B28 or UGT3A1 or UGT2B4 or UGT1A6 or UGT3A2 or UGT2B7 or UGT2A1 or UGT2B15 or UGT2B17 or UGT2B11 or UGT1A5 or UGT1A9 or UGT1A1 or UGT1A8 or UGT1A10 or UGT1A3 or UGT1A7 or UGT1A4
   Evidence: PMID 10933884

23. MAR02470, EC 2.4.1.17
   12,13-hydroxyoctadec-9(z)-enoate + UDP-glucuronate => 12-O-D-glucuronoside-13-hydroxyoctadec-(9Z)-enoate + H+ + UDP  (endoplasmic reticulum)
   Genes: UGT2B10 or UGT2A3 or UGT2B28 or UGT3A1 or UGT2B4 or UGT1A6 or UGT3A2 or UGT2B7 or UGT2A1 or UGT2B15 or UGT2B17 or UGT2B11 or UGT1A5 or UGT1A9 or UGT1A1 or UGT1A8 or UGT1A10 or UGT1A3 or UGT1A7 or UGT1A4
   Evidence: PMID 10933884

24. MAR02449
   12,13-epoxy-9-alkoxy-(10E)-octadecenoate + H2O => 9,10-12,13-diepoxy-octadecanoate + hydroxide  (cytosol)
   Evidence: PMID 11686005, 11408659

25. MAR02450
   9,10-12,13-diepoxy-octadecanoate + O2 => 1-hydroperoxy-8-carboxyoctyl-3,4-epoxynon-(2E)-enyl-ether  (cytosol)
   Evidence: PMID 11686005, 11408659

26. MAR02451
   1-hydroperoxy-8-carboxyoctyl-3,4-epoxynon-(2E)-enyl-ether => 4-oxo-2-nonenal + azelaic acid + 3 H+  (cytosol)
   Evidence: PMID 11686005, 11408659 Closed in the default model.

27. MAR02452
   1-hydroperoxy-8-carboxyoctyl-3,4-epoxynon-(2E)-enyl-ether <=> 3,4-epoxynonanal + azelaic acid + H+  (cytosol)
   Evidence: PMID 11686005, 11408659

28. MAR02454
   3,4-epoxynonanal <=> 4-hydroxy-2-nonenal  (cytosol)
   Evidence: PMID 11686005, 11408659

29. RE3410C, EC 4.2.1.17
   9,10-12,13-diepoxy-octadecanoate => 12,13-epoxy-9-alkoxy-(10E)-octadecenoate + H+  (cytosol)
   Evidence: PMID 11408659, 11686005 Closed in the default model.

Genes: ALOX15, ALOX15B, GPX7, PRDX6, GPX8, GPX4, GPX2, GPX6, GPX3, GPX5, GPX1, CYP3A43, CYP2D6, CYP3A5, CYP2C18, CYP2E1, CYP2J2, CYP19A1, CYP1B1, CYP2C9, CYP2C8, CYP1A1, CYP1A2, CYP4B1, CYP2U1, CYP3A4, CYP3A7, CYP2C19, CYP2S1, CYP4F11, CYP4Z1, CYP4F12, CYP4X1, CYP4F8, CYP2B6, CYP2F1, CYP2A13, CYP2A7, CYP2A6, EPHX2, EPHX1, UGT2B10, UGT2A3, UGT2B28, UGT3A1, UGT2B4, UGT1A6, UGT3A2, UGT2B7, UGT2A1, UGT2B15, UGT2B17, UGT2B11, UGT1A5, UGT1A9, UGT1A1, UGT1A8, UGT1A10, UGT1A3, UGT1A7, UGT1A4

Subsystem: Linoleate metabolism